One subsystem of Eremothecium_SEED_model (BioSystemsUM/merlinv4_paper), a genome-scale metabolic model of an organism or community that the file does not name: 9 reactions and 10 genes.
The model file names no subsystems; reactions are grouped by the subsystem or pathway that their identifiers have in BiGG, VMH, KEGG or MetaCyc, so a group may be only a fragment of its pathway.

1. D-erythrose 4-phosphate:NAD+ oxidoreductase, EC 1.2.1.72
   H2O + NAD + D-Erythrose4-phosphate => NADH + 2 H+ + 4-Phosphoerythronate  (cytosol_0)
   Genes: augustus_masked_Scaffold_1124-abinit-gene-0.8-mRNA-1 or maker_Scaffold_979-augustus-gene-0.102-mRNA-1 or maker_Scaffold_1250-snap-gene-0.71-mRNA-1 or genemark_Scaffold_1605-abinit-gene-0.9-mRNA-1 or maker_Scaffold_669-augustus-gene-0.32-mRNA-1

2. ATP:pyridoxal 5'-phosphotransferase, EC 2.7.1.35
   ATP + Pyridoxal <=> ADP + Pyridoxal phosphate + H+  (cytosol_0)
   Genes: maker_Scaffold_34-snap-gene-0.158-mRNA-1 or maker_Scaffold_188-snap-gene-0.55-mRNA-1

3. O-Phospho-4-hydroxy-L-threonine phospho-lyase (adding water), EC 4.2.3.1
   H2O + 4-(Phosphonooxy)-threonine => Phosphate + 4-Hydroxy-L-threonine  (cytosol_0)
   Genes: maker_Scaffold_2324-augustus-gene-0.18-mRNA-1

4. ATP pyridoxine 5 phosphotransferase, EC 2.7.1.-, 2.7.1.35
   ATP + Pyridoxol <=> ADP + H+ + Pyridoxine phosphate  (cytosol_0)
   Genes: maker_Scaffold_34-snap-gene-0.158-mRNA-1 or maker_Scaffold_188-snap-gene-0.55-mRNA-1

5. Pyridoxine 5-phosphate:oxygen oxidoreductase (deaminating), EC 1.4.3.5
   O2 + Pyridoxine phosphate => Pyridoxal phosphate + H2O2  (cytosol_0)
   Genes: maker_Scaffold_593-augustus-gene-0.84-mRNA-1

6. ATP:pyridoxal 5'-phosphotransferase, EC 2.7.1.35
   ATP + PM <=> ADP + H+ + Pyridoxamine phosphate  (cytosol_0)
   Genes: maker_Scaffold_34-snap-gene-0.158-mRNA-1 or maker_Scaffold_188-snap-gene-0.55-mRNA-1

7. Pyridoxamine-5'-phosphate:oxygen oxidoreductase (deaminating), EC 1.4.3.5
   H2O + O2 + Pyridoxamine phosphate => NH3 + Pyridoxal phosphate + H2O2  (cytosol_0)
   Genes: maker_Scaffold_593-augustus-gene-0.84-mRNA-1

8. O-Phospho-4-hydroxy-L-threonine:2-oxoglutarate aminotransferase, EC 2.6.1.52
   2-Oxoglutarate + 4-(Phosphonooxy)-threonine <=> L-Glutamate + 2-Oxo-3-hydroxy-4-phosphobutanoate  (cytosol_0)
   Genes: maker_Scaffold_998-augustus-gene-0.31-mRNA-1

9. Pyridoxal 5 phosphate synthase
   L-Glutamine + D-Ribulose5-phosphate + Glyceraldehyde3-phosphate => Phosphate + H+ + 3 H2O + L-Glutamate + Pyridoxal phosphate  (cytosol_0)
   Genes: unknown gene

Genes: augustus_masked_Scaffold_1124-abinit-gene-0.8-mRNA-1, maker_Scaffold_979-augustus-gene-0.102-mRNA-1, maker_Scaffold_1250-snap-gene-0.71-mRNA-1, genemark_Scaffold_1605-abinit-gene-0.9-mRNA-1, maker_Scaffold_669-augustus-gene-0.32-mRNA-1, maker_Scaffold_593-augustus-gene-0.84-mRNA-1, maker_Scaffold_34-snap-gene-0.158-mRNA-1, maker_Scaffold_188-snap-gene-0.55-mRNA-1, maker_Scaffold_2324-augustus-gene-0.18-mRNA-1, maker_Scaffold_998-augustus-gene-0.31-mRNA-1

Subsystem: Vitamin B6 metabolism